One subsystem of KBase model GCF_000014765.1, a genome-scale metabolic model of Nitrosomonas eutropha C91: 5 reactions and 7 genes.
The model file names no subsystems; reactions are grouped by the subsystem or pathway that their identifiers have in BiGG, VMH, KEGG or MetaCyc, so a group may be only a fragment of its pathway.

- ATP + D-Ribulose5-phosphate <-> ADP + H+ + D-Ribulose 1,5-bisphosphate in the cytosol. ATP:D-ribulose-5-phosphate 1-phosphotransferase (EC 2.7.1.19), encoded by NEUT_RS03925. KEGG R01523.
- H2O + CO2 + D-Ribulose 1,5-bisphosphate <-> 2 H+ + 2 3-Phosphoglycerate in the cytosol. 3-phospho-D-glycerate carboxy-lyase (dimerizing; D-ribulose-1,5-bisphosphate-forming) (EC 4.1.1.39), encoded by NEUT_RS04070 or NEUT_RS04075. KEGG R00024.
- Sedoheptulose 1,7-bisphosphate <-> Glycerone-phosphate + D-Erythrose4-phosphate in the cytosol. Sedoheptulose 1,7-bisphosphate D-glyceraldehyde-3-phosphate-lyase (EC 4.1.2.-, 4.1.2.13), encoded by NEUT_RS08015 or NEUT_RS10130. KEGG R01829.
- D-fructose-6-phosphate + Glyceraldehyde3-phosphate <-> D-Xylulose5-phosphate + D-Erythrose4-phosphate in the cytosol. D-Fructose 6-phosphate:D-glyceraldehyde-3-phosphate glycolaldehyde transferase (EC 2.2.1.1), encoded by NEUT_RS07995. KEGG R01067.
- Phosphate + D-fructose-6-phosphate -> H2O + Acetylphosphate + D-Erythrose4-phosphate in the cytosol. D-fructose-6-phosphate D-erythrose-4-phosphate-lyase (adding phosphate; acetyl-phosphate-forming) (EC 4.1.2.22), encoded by NEUT_RS10610. KEGG R00761.

Subsystem: Carbon fixation in photosynthetic organisms